Novobiocin biosynthesis - Bradyrhizobium sp. C-145
KEGG pathway braz00401
Organism: Bradyrhizobium sp. C-145 (Prokaryotes > Bacteria > Alphaproteobacteria > Bradyrhizobium)
Genes are placed on KEGG's reference pathway by orthology. The organism may not use every step.
Class: Metabolism > Biosynthesis of other secondary metabolites

Reactions:
L-Tyrosine <=> 3-(4-Hydroxyphenyl)pyruvate. L-Tyrosine + 2-Oxoglutarate <=> 3-(4-Hydroxyphenyl)pyruvate + L-Glutamate (R00734, EC 2.6.1.1, 2.6.1.9). Catalysed by aspartate aminotransferase: LRP30_05660; histidinol-phosphate aminotransferase: hisC (LRP30_04020).
Prephenate => 3-(4-Hydroxyphenyl)pyruvate. Prephenate + NAD+ <=> 3-(4-Hydroxyphenyl)pyruvate + CO2 + NADH + H+ (R01728, EC 1.3.1.12). Catalysed by cyclohexadieny/prephenate dehydrogenase: LRP30_04015.
